De Novo Triacylglycerol Biosynthesis TG(10:0/i-19:0/12:0) (SMP0032265, PW033164)

Organism: Homo sapiens
Category: Metabolite Pathway / Metabolic

Summary:
A triglyceride (TG, triacylglycerol, TAG, or triacylglyceride) is an ester derived from glycerol and three fatty acids. Triglycerides are the main constituents of body fat in humans and other animals, as well as vegetable fat. They are also present in the blood to enable the bidirectional transference of adipose fat and blood glucose from the liver, and are a major component of human skin oils. (Wikipedia) De novo biosynthesis of triglycerides is also known as the phosphatidic acid pathway, and it is mainly associated with the liver and adipose tissue. All membrane-localized enzymes are coloured dark green in the image. First, dihydroxyacetone phosphate (or glycerone phosphate) from glycolysis is used by the cytosolic enzyme glycerol-3-phosphate dehydrogenase [NAD(+)] to synthesize sn-glycerol 3-phosphate. Second, the mitochondrial outer membrane enzyme glycerol-3-phosphate acyltransferase esterifies an acyl-group to the sn-1 position of sn-glycerol 3-phosphate to form 1-acyl-sn-glycerol 3-phosphate (lysophosphatidic acid or LPA). The next three steps are localized to the endoplasmic reticulum membrane. The enzyme 1-acyl-sn-glycerol-3-phosphate acyltransferase converts LPA into phosphatidic acid (1,2-diacyl-sn-glycerol 3-phosphate) by esterifying an acyl-group to the sn-2 position of the glycerol backbone. Next, magnesium-dependent phosphatidate phosphatase catalyzes the conversion of phosphatidic acid into diacylglycerol. Last, the enzyme diacylglycerol O-acyltransferase synthesizes triacylglycerol from diacylglycerol and a fatty acyl-CoA.

Reactions and transport:
1. NADH + Dihydroxyacetone phosphate + Hydrogen Ion => NAD + Glycerol 3-phosphate; catalysed by Glycerol-3-phosphate dehydrogenase [NAD(+)], cytoplasmic (GPD1)
2. Decanoyl-CoA + Glycerol 3-phosphate => Coenzyme A + LPA(10:0/0:0); catalysed by Glycerol-3-phosphate acyltransferase 1, mitochondrial (GPAM)
3. LPA(10:0/0:0) + Isononadecanoyl-CoA => Coenzyme A + PA(10:0/i-19:0); catalysed by 1-acyl-sn-glycerol-3-phosphate acyltransferase alpha (AGPAT1)
4. PA(10:0/i-19:0) + Water => DG(10:0/i-19:0/0:0) + Phosphate; catalysed by Phosphatidate phosphatase LPIN1 (LPIN1)
5. DG(10:0/i-19:0/0:0) + Lauroyl-CoA => Coenzyme A + TG(10:0/i-19:0/12:0); catalysed by Diacylglycerol O-acyltransferase 1 (DGAT1)

Linked pathways:
Glycolysis via Dihydroxyacetone phosphate

Proteins:
Glycerol-3-phosphate acyltransferase 1, mitochondrial (GPAM, Q9HCL2); Glycerol-3-phosphate dehydrogenase [NAD(+)], cytoplasmic (GPD1, P21695); 1-acyl-sn-glycerol-3-phosphate acyltransferase alpha (AGPAT1, Q99943); Diacylglycerol O-acyltransferase 1 (DGAT1, O75907); Phosphatidate phosphatase LPIN1 (LPIN1, Q14693)

Metabolites:
Coenzyme A; DG(10:0/i-19:0/0:0); Decanoyl-CoA; Dihydroxyacetone phosphate; Glycerol 3-phosphate; Hydrogen Ion; Isononadecanoyl-CoA; LPA(10:0/0:0); Lauroyl-CoA; NAD; NADH; PA(10:0/i-19:0); Phosphate; TG(10:0/i-19:0/12:0); Water

References:
PMID 18238778, PMID 21873652, PMID 16214399, PMID 8944226, PMID 24549054, PMID 7772607, PMID 14702039, PMID 17974005